# Cardiolipin Biosynthesis CL(16:0/19:0/20:0/25:0) (SMP0206826)

Organism: Homo sapiens
Category: Metabolite Pathway / Metabolic

## Description
Cardiolipin (CL) is an important component of the inner mitochondrial membrane where it constitutes about 20% of the total lipid composition. It is essential for the optimal function of numerous enzymes that are involved in mitochondrial energy metabolism (Wikipedia). Cardiolipin biosynthesis occurs mainly in the mitochondria, but there also exists an alternative synthesis route for CDP-diacylglycerol that takes place in the endoplasmic reticulum. This second route may supplement this pathway. All membrane-localized enzymes are coloured dark green in the image. First, dihydroxyacetone phosphate (or glycerone phosphate) from glycolysis is used by the cytosolic enzyme glycerol-3-phosphate dehydrogenase [NAD(+)] to synthesize sn-glycerol 3-phosphate. Second, the mitochondrial outer membrane enzyme glycerol-3-phosphate acyltransferase esterifies an acyl-group to the sn-1 position of sn-glycerol 3-phosphate to form 1-acyl-sn-glycerol 3-phosphate (lysophosphatidic acid or LPA). Third, the enzyme 1-acyl-sn-glycerol-3-phosphate acyltransferase converts LPA into phosphatidic acid (PA or 1,2-diacyl-sn-glycerol 3-phosphate) by esterifying an acyl-group to the sn-2 position of the glycerol backbone. PA is then transferred to the inner mitochondrial membrane to continue cardiolipin synthesis. Fourth, magnesium-dependent phosphatidate cytidylyltransferase catalyzes the conversion of PA into CDP-diacylglycerol. Fifth, CDP-diacylglycerol--glycerol-3-phosphate 3-phosphatidyltransferase synthesizes phosphatidylglycerophosphate (PGP). Sixth, phosphatidylglycerophosphatase and protein-tyrosine phosphatase dephosphorylates PGP to form phosphatidylglycerol (PG). Last, cardiolipin synthase catalyzes the synthesis of cardiolipin by transferring a phosphatidyl group from a second CDP-diacylglycerol to PG. It requires a divalent metal cation cofactor.

## Reactions among these elements
1. Dihydroxyacetone phosphate + NADH => Glycerol 3-phosphate + NAD; enzyme: Glycerol-3-phosphate dehydrogenase [NAD(+)], cytoplasmic (GPD1)

## Proteins
Glycerol-3-phosphate dehydrogenase [NAD(+)], cytoplasmic (GPD1, P21695); 1-Acyl-sn-glycerol-3-phosphate acyltransferase epsilon (AGPAT5, Q9NUQ2); Phosphatidate cytidylyltransferase 2 (CDS2, O95674); CDP-diacylglycerol--glycerol-3-phosphate 3-phosphatidyltransferase, mitochondrial (PGS1, Q32NB8); Phosphatidylglycerophosphatase and protein-tyrosine phosphatase 1 (PTPMT1, Q8WUK0); Cardiolipin synthase (CRLS1, Q9UJA2); Glycerol-3-phosphate acyltransferase

## Genes in the diagram
GPAM

## Metabolites
CDP-DG(20:0/25:0); Coenzyme A; Cytidine monophosphate; Cytidine triphosphate; Dihydroxyacetone phosphate; Glycerol 3-phosphate; Hydrogen Ion; LysoPA(16:0/0:0); NAD; NADH; Nonadecanoyl-CoA; PG(16:0/16:0); PGP(16:0/19:0); Phosphate; Pyrophosphate; Water

## References
PMID 16678169, PMID 21173190, PMID 22409430, PMID 18238778, PMID 16460752, PMID 24549054, PMID 7772607, PMID 14702039, PMID 17974005